One subsystem of SRR9274664.asm1 (Gibbons-Lab/2021_microbiome_course_data), a genome-scale metabolic model of an organism or community that the file does not name: 5 reactions.
The model file names no subsystems; reactions are grouped by the subsystem or pathway that their identifiers have in BiGG, VMH, KEGG or MetaCyc, so a group may be only a fragment of its pathway.

reaction | equation | compartment | EC | gene rule | PMID
Dehydroshikimate dehydratase | 3-Dehydroshikimate → 3,4-Dihydroxybenzoate + H2O | cytosol | 4.2.1.118 | - | -
Protocatechuate 3 4 dioxygenase | 3,4-Dihydroxybenzoate + O2 → Cis,cis-Butadiene-1,2,4-tricarboxylate + 2 H+ | cytosol | 1.13.11.3 | - | -
3 carboxy cis cis muconate cycloisomerase | Cis,cis-Butadiene-1,2,4-tricarboxylate + H+ → 4-Carboxymuconolactone | cytosol | 5.5.1.2 | - | -
3-oxoadipate enol-lactone hydrolase | 5-Oxo-4,5-dihydrofuran-2-acetate + H2O → 3-Oxoadipate + H+ | cytosol | 3.1.1.24 | - | -
3-oxoadipate CoA-transferase | 3-Oxoadipate + Succinyl-CoA → 3-Oxoadipyl-CoA + Succinate | cytosol | 2.8.3.6 | - | -

Subsystem: Aromatic Compounds Degradation, B Ketoadipate pathway